gapfilled_cpd10515_c0 (C-CoMP-STC/GEM-mit1002): Thiamine metabolism
Organism: an organism or community that the file does not name
7 reactions and 4 genes.
The model file names no subsystems; reactions are grouped by the subsystem or pathway that their identifiers have in BiGG, VMH, KEGG or MetaCyc, so a group may be only a fragment of its pathway.

1. ATP:4-amino-5-hydroxymethyl-2-methylpyrimidine 5-phosphotransferase, EC 2.7.1.49
   ATP + Toxopyrimidine → ADP + H+ + 4-Amino-5-phosphomethyl-2-methylpyrimidine  (cytosol)
   Genes: 91

2. ATP:4-amino-2-methyl-5-phosphomethylpyrimidine phosphotransferase, EC 2.7.4.7
   ATP + H+ + 4-Amino-5-phosphomethyl-2-methylpyrimidine → ADP + 4-Amino-2-methyl-5-diphosphomethylpyrimidine  (cytosol)
   Genes: 91

3. 2-methyl-4-amino-5-hydroxymethylpyrimidine-diphosphate:4-methyl-5-(2-phosphoethyl)-thiazole 2-methyl-4-aminopyridine-5-methenyltransferase, EC 2.5.1.3
   4-Methyl-5--2-phosphoethyl-thiazole + 4-Amino-2-methyl-5-diphosphomethylpyrimidine → PPi + Thiamine phosphate  (cytosol)
   Genes: 91

4. ATP:thiamin-phosphate phosphotransferase, EC 2.7.4.16
   ATP + H+ + Thiamine phosphate → ADP + TPP  (cytosol)
   Genes: 2605

5. thiamine-phosphate diphosphorylase, EC 2.5.1.3
   2 H+ + 4-Amino-2-methyl-5-diphosphomethylpyrimidine + 2-(2-Carboxy-4-methylthiazol-5-yl)ethyl phosphate → CO2 + PPi + Thiamine phosphate  (cytosol)
   Genes: 91

6. thiC (gene name), EC 4.1.99.17
   S-Adenosyl-L-methionine + AIR ⇌ Formate + L-Methionine + H+ + CO + 4-Amino-5-phosphomethyl-2-methylpyrimidine + 5'-Deoxyadenosine  (cytosol)
   Genes: 92

7. 1-Deoxy-D-xylulose-5-phosphate pyruvate-lyase (carboxylating), EC 2.2.1.7
   Pyruvate + H+ + Glyceraldehyde3-phosphate → CO2 + 1-deoxy-D-xylulose5-phosphate  (cytosol)
   Genes: 2603